Methane metabolism in Cupriavidus necator (strain ATCC 17699 / H16 / DSM 428 / Stanier 337)
Subsystem of Path2Models BMID000000141247, a genome-scale metabolic model of Cupriavidus necator (strain ATCC 17699 / H16 / DSM 428 / Stanier 337). It holds 32 reactions and 145 genes.
The model assigns no subsystems; reactions are grouped by the KEGG pathway of their KEGG reaction, so a group may be only a fragment of its pathway. Arrows are two-way because the pipeline did not curate directions.

1. D-fructose-1,6-bisphosphate D-glyceraldehyde-3-phosphate-lyase (glycerone-phosphate-forming) (MNXR2184_i), EC 4.1.2.13
   D-fructofuranose 1,6-bisphosphate(4-) <-> D-glyceraldehyde 3-phosphate + glycerone phosphate  (intracellular)
   Genes: H16_A0568 or H16_B0278 or H16_B1384 or PHG416 or MetaCyc_GJUJ_6396_MONOMER or MetaCyc_GJUJ_1557_MONOMER or MetaCyc_GJUJ_3989_MONOMER or MetaCyc_GJUJ_5089_MONOMER or MetaCyc_GJUJ_568_MONOMER or MetaCyc_GJUJ_6690_MONOMER

2. D-Fructose-1,6-bisphosphate 1-phosphohydrolase (MNXR39683_i), EC 3.1.3.11
   H2O + D-fructofuranose 1,6-bisphosphate(4-) <-> beta-D-fructofuranose 6-phosphate(2-) + phosphate  (intracellular)
   Genes: H16_A0999 or H16_B1390 or PHG422 or MetaCyc_GJUJ_5095_MONOMER or MetaCyc_GJUJ_996_MONOMER

3. ATP:D-fructose-6-phosphate 1-phosphotransferase (MNXR39694_i), EC 2.7.1.11
   H(+) + D-fructofuranose 1,6-bisphosphate(4-) + ADP <-> ATP + beta-D-fructofuranose 6-phosphate(2-)  (intracellular)
   Genes: H16_A0999 or H16_B1390 or PHG422

4. 3-Phosphoserine:2-oxoglutarate aminotransferase (MNXR32268_i), EC 2.6.1.52
   2-oxoglutarate + O-phospho-L-serine <-> 3-phospho-hydroxypyruvate + L-glutamate  (intracellular)
   Genes: H16_A0791 or MetaCyc_GJUJ_790_MONOMER

5. 3-Phospho-D-glycerate:NAD+ 2-oxidoreductase (MNXR4184_i), EC 1.1.1.95
   H(+) + NADH(2-) + 3-phospho-hydroxypyruvate <-> 3-phospho-D-glycerate + NAD(+)  (intracellular)
   Genes: H16_A3712 or H16_B0347 or H16_B0824 or H16_B0841 or H16_B1819 or MetaCyc_GJUJ_4057_MONOMER or MetaCyc_GJUJ_4173_MONOMER or MetaCyc_GJUJ_4531_MONOMER or MetaCyc_GJUJ_4548_MONOMER or MetaCyc_GJUJ_5519_MONOMER or MetaCyc_GJUJ_185_MONOMER or MetaCyc_GJUJ_3676_MONOMER

6. 2-Phospho-D-glycerate 2,3-phosphomutase (MNXR4195_i), EC 5.4.2.1, 5.4.2.4
   3-phospho-D-glycerate <-> 2-phospho-D-glycerate  (intracellular)
   Genes: H16_A0332 or H16_A0493 or H16_A1100 or MetaCyc_GJUJ_399_MONOMER or MetaCyc_GJUJ_332_MONOMER or MetaCyc_GJUJ_493_MONOMER

7. 2-phospho-D-glycerate hydro-lyase (phosphoenolpyruvate-forming) (MNXR1898_i), EC 4.2.1.11
   H2O + phosphoenolpyruvate <-> 2-phospho-D-glycerate  (intracellular)
   Genes: H16_A1188 or MetaCyc_GJUJ_1185_MONOMER

8. ATP:(R)-glycerate 2-phosphotransferase (MNXR2757_i), EC 2.7.1.165, 2.7.1.31
   H(+) + 2-phospho-D-glycerate + ADP <-> D-glycerate + ATP  (intracellular)
   Genes: MetaCyc_GJUJ_4319_MONOMER

9. D-Glycerate:NAD+ 2-oxidoreductase (MNXR2769_i), EC 1.1.1.26, 1.1.1.29, 1.1.1.79, 1.1.1.81
   H(+) + NADH(2-) + 3-hydroxypyruvate <-> D-glycerate + NAD(+)  (intracellular)
   Genes: H16_B0611 or H16_A0185 or H16_A0478 or H16_A2132 or H16_A3601 or H16_B0466 or MetaCyc_GJUJ_4318_MONOMER

10. (S)-malate:NAD+ oxidoreductase (MNXR3464_i), EC 1.1.1.299, 1.1.1.37, 1.1.1.38
   H(+) + NADH(2-) + oxaloacetate <-> NAD(+) + (S)-malate  (intracellular)
   Genes: H16_A2634 or MetaCyc_GJUJ_4044_MONOMER or MetaCyc_GJUJ_2601_MONOMER

11. (S)-Malate:CoA ligase (ADP-forming) (MNXR9750_i), EC 6.2.1.9
   CoA + ATP + (S)-malate <-> (S)-malyl-CoA + ADP + phosphate  (intracellular)
   Genes: MetaCyc_GJUJ_547_MONOMER

12. (3S)-3-carboxy-3-hydroxypropanoyl-CoA glyoxylate-lyase (acetyl-CoA-forming) (MNXR7109_i), EC 4.1.3.24
   acetyl-CoA(4-) + glyoxylate <-> (S)-malyl-CoA  (intracellular)

13. Formate:NAD+ oxidoreductase (MNXR2200_i), EC 1.2.1.2
   formate + NAD(+) <-> NADH(2-) + CO(2)  (intracellular)
   Genes: H16_A0640 or H16_A0641 or H16_A0642 or H16_A0644 or H16_A2934 or H16_A2936 or H16_A2937 or H16_B1452 or H16_B1453 or H16_B1454 or H16_B1700 or H16_B1701 or MetaCyc_GJUJ_5088_MONOMER or MetaCyc_GJUJ_5156_MONOMER or MetaCyc_GJUJ_5157_MONOMER or MetaCyc_GJUJ_5158_MONOMER or MetaCyc_GJUJ_5174_MONOMER or MetaCyc_GJUJ_5175_MONOMER or MetaCyc_GJUJ_5403_MONOMER or MetaCyc_GJUJ_5404_MONOMER or MetaCyc_GJUJ_639_MONOMER or MetaCyc_GJUJ_640_MONOMER or MetaCyc_GJUJ_641_MONOMER or MetaCyc_GJUJ_643_MONOMER or MetaCyc_GJUJ_2896_MONOMER or MetaCyc_GJUJ_2898_MONOMER or MetaCyc_GJUJ_2900_MONOMER or MetaCyc_GJUJ_2901_MONOMER or MetaCyc_GJUJ_3256_MONOMER

14. phosphate:oxaloacetate carboxy-lyase (adding phosphate;phosphoenolpyruvate-forming) (MNXR4381_i), EC 4.1.1.31
   H(+) + oxaloacetate + phosphate <-> CO(2) + H2O + phosphoenolpyruvate  (intracellular)
   Genes: H16_A2921 or H16_A3711

15. carbon-monoxide,water:ferredoxin oxidoreductase (MNXR8397_i), EC 1.2.7.4
   CO(2) + reduced ferredoxin <-> oxidized ferredoxin + H2O + carbon monoxide(1+)  (intracellular)
   Genes: H16_A0437 or H16_A0439 or H16_A1724 or H16_A3369 or H16_A3370 or H16_B0744 or H16_B0745 or H16_B0815 or H16_B0816 or H16_B0817

16. carbon monoxide dehydrogenase/acetyl-CoA synthase (CODH/ACS) (MNXR18594_i), EC 1.2.7.4, 1.2.99.2, 2.1.1.245, 2.3.1.-, 2.3.1.169
   H(+) + acetyl-CoA(4-) + 5,6,7,8-tetrahydromethanopterin(3-) <-> CoA + 5-methyl-5,6,7,8-tetrahydromethanopterin + carbon monoxide(1+)  (intracellular)
   Genes: H16_A0437 or H16_A0439 or H16_A1724 or H16_A3369 or H16_A3370 or H16_B0744 or H16_B0745 or H16_B0815 or H16_B0816 or H16_B0817

17. pyruvate:ferredoxin 2-oxidoreductase (CoA-acetylating) (MNXR56605_i), EC 1.2.7.-, 1.2.7.1
   H(+) + CO(2) + reduced ferredoxin + acetyl-CoA(4-) <-> CoA + oxidized ferredoxin + pyruvate  (intracellular)
   Genes: H16_A1374 or H16_A1375 or H16_A1377 or H16_A1753 or H16_A2323 or H16_B0144 or H16_B0145 or H16_B0146 or H16_B1098 or H16_B1300 or H16_B2233 or H16_B2234 or H16_B2235

18. ATP:pyruvate,water phosphotransferase (MNXR4414_i), EC 2.7.9.2
   H2O + pyruvate + ATP <-> 2 H(+) + AMP + phosphoenolpyruvate + phosphate  (intracellular)
   Genes: H16_A2038 or H16_A0567 or H16_A3602 or H16_B0961 or MetaCyc_GJUJ_2006_MONOMER

19. formate:NADP+ oxidoreductase (MNXR6148_i), EC 1.2.1.2, 1.2.1.43
   formate + NADP(+) <-> CO(2) + NADPH  (intracellular)
   Genes: H16_A0640 or H16_A0641 or H16_A0642 or H16_A0644 or H16_A2934 or H16_A2936 or H16_A2937 or H16_B1452 or H16_B1453 or H16_B1454 or H16_B1700 or H16_B1701

20. S-(hydroxymethyl)glutathione dehydrogenase (MNXR2062_i), EC 1.-.-.-, 1.1.1.284
   H(+) + NADH(2-) + S-formylglutathionate(1-) <-> S-(hydroxymethyl)glutathione(1-) + NAD(+)  (intracellular)
   Genes: H16_B1195 or H16_B2470

21. S-(hydroxymethyl)glutathione synthase (MNXR2064_i), EC 4.4.1.22
   formaldehyde + glutathione <-> S-(hydroxymethyl)glutathione(1-)  (intracellular)

22. methanol:NAD+ oxidoreductase (MNXR640_i), EC 1.1.1.244
   H(+) + NADH(2-) + formaldehyde <-> methanol + NAD(+)  (intracellular)
   Genes: H16_A2777 or H16_A3109 or H16_B1428

23. Methanol:oxygen oxidereductase (MNXR10335_i), EC 1.1.3.13
   hydrogen peroxide + formaldehyde <-> methanol + dioxygen  (intracellular)
   Genes: H16_A2777 or H16_A3109 or H16_B1428

24. methanol:ferricytochrome-c oxidoreductase (MNXR14745_i), EC 1.1.2.7
   2 H(+) + 2 ferrocytochrome c + formaldehyde <-> methanol + 2 ferricytochrome c  (intracellular)
   Genes: H16_A2777 or H16_A3109 or H16_B1428

25. O-phospho-L-serine phosphohydrolase (MNXR4486_i), EC 3.1.3.2, 3.1.3.26, 3.1.3.3, 3.1.3.8
   H2O + O-phospho-L-serine <-> L-serine + phosphate  (intracellular)
   Genes: H16_A1452 or MetaCyc_GJUJ_4870_MONOMER or MetaCyc_GJUJ_1449_MONOMER or MetaCyc_GJUJ_3044_MONOMER

26. L-Serine:glyoxylate aminotransferase (MNXR5465_i), EC 2.6.1.45
   L-serine + glyoxylate <-> glycine + 3-hydroxypyruvate  (intracellular)
   Genes: H16_B1170 or H16_A2834 or MetaCyc_GJUJ_4876_MONOMER

27. 5,10-Methylenetetrahydrofolate:glycine hydroxymethyltransferase (MNXR2619_i), EC 2.1.2.1
   (6R)-5,10-methylenetetrahydrofolate + H2O + glycine <-> L-serine + (6S)-5,6,7,8-tetrahydrofolate  (intracellular)
   Genes: H16_A2834 or H16_A3619 or MetaCyc_GJUJ_2798_MONOMER

28. 5,10-methylenetetrahydromethanopterin:glycine hydroxymethyltransferase (MNXR18595_i), EC 2.1.2.-, 2.1.2.1
   H2O + glycine + 5,10-methylenetetrahydromethanopterin(3-) <-> L-serine + 5,6,7,8-tetrahydromethanopterin(3-)  (intracellular)
   Genes: H16_A2834

29. acetyl-CoA:phosphate acetyltransferase (MNXR4502_i), EC 2.3.1.8
   CoA + acetyl phosphate(2-) <-> acetyl-CoA(4-) + phosphate  (intracellular)
   Genes: H16_B1631 or H16_B1871 or MetaCyc_GJUJ_5334_MONOMER or MetaCyc_GJUJ_5571_MONOMER

30. Acetate:CoA ligase (AMP-forming) (MNXR453_i), EC 6.2.1.1
   diphosphate(3-) + AMP + acetyl-CoA(4-) <-> CoA + acetate + ATP  (intracellular)
   Genes: H16_A1197 or H16_A1616 or H16_A2525 or H16_B0386 or H16_B0834 or H16_B1102 or MetaCyc_GJUJ_4095_MONOMER or MetaCyc_GJUJ_4298_MONOMER or MetaCyc_GJUJ_4541_MONOMER or MetaCyc_GJUJ_4808_MONOMER or MetaCyc_GJUJ_1613_MONOMER or MetaCyc_GJUJ_2492_MONOMER or MetaCyc_GJUJ_2824_MONOMER

31. ATP:acetate phosphotransferase (MNXR390_i), EC 2.7.2.1, 2.7.2.15
   acetyl phosphate(2-) + ADP <-> acetate + ATP  (intracellular)
   Genes: H16_A0670 or H16_B1630 or MetaCyc_GJUJ_5333_MONOMER or MetaCyc_GJUJ_669_MONOMER

32. S-Formylglutathione hydrolase (MNXR4826_i), EC 3.1.2.12
   H2O + S-formylglutathionate(1-) <-> H(+) + formate + glutathione  (intracellular)
   Genes: H16_B1194 or MetaCyc_GJUJ_4900_MONOMER

Genes: H16_A0568, H16_B0278, H16_B1384, PHG416, MetaCyc_GJUJ_6396_MONOMER, MetaCyc_GJUJ_1557_MONOMER, MetaCyc_GJUJ_3989_MONOMER, MetaCyc_GJUJ_5089_MONOMER, MetaCyc_GJUJ_568_MONOMER, MetaCyc_GJUJ_6690_MONOMER, H16_A1188, MetaCyc_GJUJ_1185_MONOMER, H16_A0332, H16_A0493, H16_A1100, MetaCyc_GJUJ_399_MONOMER, MetaCyc_GJUJ_332_MONOMER, MetaCyc_GJUJ_493_MONOMER, H16_A0999, H16_B1390, PHG422, MetaCyc_GJUJ_5095_MONOMER, MetaCyc_GJUJ_996_MONOMER, H16_A1197, H16_A1616, H16_A2525, H16_B0386, H16_B0834, H16_B1102, MetaCyc_GJUJ_4095_MONOMER, MetaCyc_GJUJ_4298_MONOMER, MetaCyc_GJUJ_4541_MONOMER, MetaCyc_GJUJ_4808_MONOMER, MetaCyc_GJUJ_1613_MONOMER, MetaCyc_GJUJ_2492_MONOMER, MetaCyc_GJUJ_2824_MONOMER, H16_A2634, MetaCyc_GJUJ_4044_MONOMER, MetaCyc_GJUJ_2601_MONOMER, H16_B1170, H16_A2834, MetaCyc_GJUJ_4876_MONOMER, H16_A3712, H16_B0347, H16_B0824, H16_B0841, H16_B1819, MetaCyc_GJUJ_4057_MONOMER, MetaCyc_GJUJ_4173_MONOMER, MetaCyc_GJUJ_4531_MONOMER, MetaCyc_GJUJ_4548_MONOMER, MetaCyc_GJUJ_5519_MONOMER, MetaCyc_GJUJ_185_MONOMER, MetaCyc_GJUJ_3676_MONOMER, H16_B0611, H16_A0185, H16_A0478, H16_A2132, H16_A3601, H16_B0466, MetaCyc_GJUJ_4318_MONOMER, H16_A0791, MetaCyc_GJUJ_790_MONOMER, H16_A1452, MetaCyc_GJUJ_4870_MONOMER, MetaCyc_GJUJ_1449_MONOMER, MetaCyc_GJUJ_3044_MONOMER, H16_A3619, MetaCyc_GJUJ_2798_MONOMER, H16_B1631, H16_B1871, MetaCyc_GJUJ_5334_MONOMER, MetaCyc_GJUJ_5571_MONOMER, H16_A0670, H16_B1630, MetaCyc_GJUJ_5333_MONOMER, MetaCyc_GJUJ_669_MONOMER, H16_A2921, H16_A3711, H16_A2038, H16_A0567, H16_A3602, H16_B0961, MetaCyc_GJUJ_2006_MONOMER, H16_A0640, H16_A0641, H16_A0642, H16_A0644, H16_A2934, H16_A2936, H16_A2937, H16_B1452, H16_B1453, H16_B1454, H16_B1700, H16_B1701, MetaCyc_GJUJ_5088_MONOMER, MetaCyc_GJUJ_5156_MONOMER, MetaCyc_GJUJ_5157_MONOMER, MetaCyc_GJUJ_5158_MONOMER, MetaCyc_GJUJ_5174_MONOMER, MetaCyc_GJUJ_5175_MONOMER, MetaCyc_GJUJ_5403_MONOMER, MetaCyc_GJUJ_5404_MONOMER, MetaCyc_GJUJ_639_MONOMER, MetaCyc_GJUJ_640_MONOMER, MetaCyc_GJUJ_641_MONOMER, MetaCyc_GJUJ_643_MONOMER, MetaCyc_GJUJ_2896_MONOMER, MetaCyc_GJUJ_2898_MONOMER, MetaCyc_GJUJ_2900_MONOMER, MetaCyc_GJUJ_2901_MONOMER, MetaCyc_GJUJ_3256_MONOMER, H16_A0437, H16_A0439, H16_A1724, H16_A3369, H16_A3370, H16_B0744, H16_B0745, H16_B0815, H16_B0816, H16_B0817, H16_B1194, MetaCyc_GJUJ_4900_MONOMER, H16_B1195, H16_B2470, H16_A2777, H16_A3109, H16_B1428, H16_A1374, H16_A1375, H16_A1377, H16_A1753, H16_A2323, H16_B0144, H16_B0145, H16_B0146, H16_B1098, H16_B1300, H16_B2233, H16_B2234, H16_B2235, MetaCyc_GJUJ_547_MONOMER, MetaCyc_GJUJ_4319_MONOMER